Glycolysis / Gluconeogenesis in an organism or community that the file does not name
Subsystem of Model Exported from COBRA Toolbox (emilpaulitz/PCM), a genome-scale metabolic model of an organism or community that the file does not name. It holds 13 reactions and 36 genes.

reaction | equation | compartment | EC | gene rule | PMID
R00658: 2-phospho-D-glycerate hydro-lyase (phosphoenolpyruvate-forming) | 2-Phosphoglycerate <=> H2O, water + Phosphoenolpyruvate | chloroplast | 4.2.1.11 | lcl_OU466861.1_prot_CAH2067183.1_2577 | -
R00710: acetaldehyde:NAD+ oxidoreductase | H2O, water + NAD+ + Acetaldehyde => NADH + Acetate + 2 H+, proton | chloroplast | 1.2.1.3, 1.2.1.5 | At4g34240 | -
R00006: pyruvate:pyruvate acetaldehydetransferase (decarboxylating); | 2 Pyruvate + H+, proton => CO2, carbon dioxide + 2-Acetolactate | chloroplast | 2.2.1.6 | TAV2_LOCUS16083 or lcl_OU466861.1_prot_CAH2064828.1_1201 | -
R00756: ATP:D-fructose-6-phosphate 1-phosphotransferase | Adenosine 5-triphosphate + H+, proton + D-Fructose 6-phosphate => Adenosine 5-diphosphate + Fructose 1,6-bisphosphate | chloroplast | 2.7.1.11 | TAV2_LOCUS14818 or lcl_OU466858.1_prot_CAH2043990.1_509 or lcl_OU466860.2_prot_CAH2061511.1_2645 | -
PyrK_h: Pyr kinase | Adenosine 5-diphosphate + Phosphoenolpyruvate + H+, proton => Adenosine 5-triphosphate + Pyruvate | chloroplast | 2.7.1.40 | (lcl_OU466857.2_prot_CAH2034938.1_1124 and lcl_OU466859.2_prot_CAH2052985.1_1232) or (lcl_OU466859.2_prot_CAH2052985.1_1232 and lcl_OU466862.2_prot_CAH2070181.1_1023) | -
R00199: ATP:pyruvate,water phosphotransferase | H2O, water + Adenosine 5-triphosphate + Pyruvate => Orthophosphate + Adenosine 5-monophosphate + Phosphoenolpyruvate + 2 H+, proton | chloroplast | 2.7.9.2 | GRMZM2G412611_T01.CDS | -
R00959: alpha-D-Glucose 1-phosphate 1,6-phosphomutase | 2 H+, proton + Glucose 1-phosphate <=> alpha-D-Glucose 6-phosphate | chloroplast | 5.4.2.2 | TAV2_LOCUS21783 or lcl_OU466862.2_prot_CAH2070313.1_1155 | -
R00711: acetaldehyde:NADP+ oxidoreductase | H2O, water + NADP+ + Acetaldehyde => NADPH + Acetate + 2 H+, proton | chloroplast | 1.2.1.4, 1.2.1.5 | - | -
R01058: D-glyceraldehyde 3-phosphate:NADP+ oxidoreductase | H2O, water + NADP+ + Glyceraldehyde 3-phosphate => NADPH + 2 H+, proton + 3-Phosphoglycerate | chloroplast | 1.2.1.9, 1.2.1.90 | - | -
R01518: D-phosphoglycerate 2,3-phosphomutase | 2-Phosphoglycerate <=> 3-Phosphoglycerate | chloroplast | 5.4.2.11, 5.4.2.12 | lcl_OU466857.2_prot_CAH2033594.1_208 or lcl_OU466861.1_prot_CAH2067784.1_2898 | -
R01015: D-glyceraldehyde-3-phosphate aldose-ketose-isomerase | Glyceraldehyde 3-phosphate <=> Dihydroxyacetone phosphate | chloroplast | 5.3.1.1 | TAV2_LOCUS14668 or lcl_OU466860.2_prot_CAH2061636.1_2770 | -
R01602: D-glucose 1-epimerase | alpha-D-Glucose <=> beta-D-Glucose | chloroplast | 5.1.3.3 | GRMZM2G047592_T01.CDS or GRMZM2G047592_T02.CDS or GRMZM2G047592_T03.CDS or GRMZM2G041356_T02.CDS or GRMZM5G898915_T05.CDS or GRMZM2G100452_T01.CDS or GRMZM2G125233_T02.CDS or GRMZM2G092621_T01.CDS or GRMZM2G041356_T01.CDS or GRMZM2G125233_T01.CDS or GRMZM5G898915_T01.CDS or GRMZM2G315401_T02.CDS or GRMZM5G898915_T02.CDS or GRMZM2G315401_T01.CDS or GRMZM2G056629_T01.CDS or GRMZM5G898915_T04.CDS or GRMZM2G056629_T02.CDS or GRMZM2G056629_T03.CDS or GRMZM5G898915_T03.CDS | -
R00755: rxn00544 | ThPP, Thiamine pyrophosphate + Acetaldehyde => 2-(alpha-Hydroxyethyl)thiamine diphosphate | chloroplast | 4.1.1.1 | unknown gene | -

Genes: TAV2_LOCUS16083, lcl_OU466861.1_prot_CAH2064828.1_1201, lcl_OU466861.1_prot_CAH2067183.1_2577, TAV2_LOCUS14818, lcl_OU466858.1_prot_CAH2043990.1_509, lcl_OU466860.2_prot_CAH2061511.1_2645, TAV2_LOCUS21783, lcl_OU466862.2_prot_CAH2070313.1_1155, TAV2_LOCUS14668, lcl_OU466860.2_prot_CAH2061636.1_2770, lcl_OU466857.2_prot_CAH2033594.1_208, lcl_OU466861.1_prot_CAH2067784.1_2898, lcl_OU466857.2_prot_CAH2034938.1_1124, lcl_OU466859.2_prot_CAH2052985.1_1232, lcl_OU466862.2_prot_CAH2070181.1_1023, At4g34240, GRMZM2G047592_T01.CDS, GRMZM2G047592_T02.CDS, GRMZM2G047592_T03.CDS, GRMZM2G041356_T02.CDS, GRMZM5G898915_T05.CDS, GRMZM2G100452_T01.CDS, GRMZM2G125233_T02.CDS, GRMZM2G092621_T01.CDS, GRMZM2G041356_T01.CDS, GRMZM2G125233_T01.CDS, GRMZM5G898915_T01.CDS, GRMZM2G315401_T02.CDS, GRMZM5G898915_T02.CDS, GRMZM2G315401_T01.CDS, GRMZM2G056629_T01.CDS, GRMZM5G898915_T04.CDS, GRMZM2G056629_T02.CDS, GRMZM2G056629_T03.CDS, GRMZM5G898915_T03.CDS, GRMZM2G412611_T01.CDS